One subsystem of Porphyromonas_gingivalis_W83_SEED_model (yw595/SEED), a genome-scale metabolic model of Porphyromonas gingivalis W83: 6 reactions and 5 genes.

1. D-erythrose 4-phosphate:NAD+ oxidoreductase, EC 1.2.1.72
   H2O + NAD + D-Erythrose4-phosphate <-> NADH + 2 H+ + 4-Phosphoerythronate  (cytosol)
   Genes: peg.1821

2. pyridoxine 5'-phosphate synthase, EC 2.6.99.2
   1-deoxy-D-xylulose5-phosphate + 3-Amino-2-oxopropyl phosphate -> 2 H2O + Phosphate + 2 H+ + Pyridoxine phosphate  (cytosol)
   Genes: peg.556

3. Pyridoxine 5-phosphate:oxygen oxidoreductase (deaminating), EC 1.4.3.5
   O2 + Pyridoxine phosphate -> Pyridoxal phosphate + H2O2  (cytosol)
   Genes: peg.1465

4. Pyridoxamine-5'-phosphate:oxygen oxidoreductase (deaminating), EC 1.4.3.5
   H2O + O2 + Pyridoxamine phosphate -> NH3 + Pyridoxal phosphate + H2O2  (cytosol)
   Genes: peg.1465

5. NAD-dependent threonine 4-phosphate dehydrogenase, EC 1.1.1.262
   NAD + 4-(Phosphonooxy)-threonine <-> NADH + H+ + 2-Amino-3-oxo-4-phosphonooxybutyrate  (cytosol)
   Genes: peg.1770

6. O-Phospho-4-hydroxy-L-threonine:2-oxoglutarate aminotransferase, EC 2.6.1.52
   2-Oxoglutarate + 4-(Phosphonooxy)-threonine <-> L-Glutamate + 2-Oxo-3-hydroxy-4-phosphobutanoate  (cytosol)
   Genes: peg.1100

Genes: peg.1821, peg.556, peg.1465, peg.1770, peg.1100

Subsystem: Pyridoxin (Vitamin B6) Biosynthesis